# Porphyrin metabolism - Bacillus thuringiensis serovar chinensis CT-43
KEGG pathway btc00860
Organism: Bacillus thuringiensis serovar chinensis CT-43 (Prokaryotes > Bacteria > Bacilli > Bacillus)
Derived from the reference map by orthology, which does not show that the pathway is active here.
Class: Metabolism > Metabolism of cofactors and vitamins

Porphyrins are a group of chemical compounds with the backbone ring structure consisting of four linked pyrrole units. Metal complexes of porphyrins, as well as those of corrinoids with the one-carbon shorter ring structure, play important biological roles. They include iron-containing heme, magnesium-containing chlorophyll, nickel-containing coenzyme F430 and cobalt-containing cobamide (such as vitamin B12 coenzyme) as shown in this map.

## Heme biosynthesis, bacteria, glutamyl-tRNA => coproporphyrin III => heme (module M00926, complete in this genome)
1) L-Glutamyl-tRNA(Glu) => (S)-4-Amino-5-oxopentanoate. L-Glutamyl-tRNA(Glu) + NADPH + H+ <=> (S)-4-Amino-5-oxopentanoate + tRNA(Glu) + NADP+ (R04109, EC 1.2.1.70). Catalysed by glutamyl-tRNA reductase: hemA (CT43_CH4480).
2) (S)-4-Amino-5-oxopentanoate => 5-Aminolevulinate. 5-Aminolevulinate <=> (S)-4-Amino-5-oxopentanoate (R02272, EC 5.4.3.8). Catalysed by glutamate-1-semialdehyde 2,1-aminomutase: hemL1 (CT43_CH0453), hemL2 (CT43_CH4475).
3) 5-Aminolevulinate => Porphobilinogen. 2 5-Aminolevulinate <=> Porphobilinogen + 2 H2O (R00036, EC 4.2.1.24). Catalysed by porphobilinogen synthase: hemB (CT43_CH4476).
4) Porphobilinogen => Hydroxymethylbilane. 4 Porphobilinogen + H2O <=> Hydroxymethylbilane + 4 Ammonia (R00084, EC 2.5.1.61). Catalysed by hydroxymethylbilane synthase: hemC (CT43_CH4478).
5) Hydroxymethylbilane => Uroporphyrinogen III. Hydroxymethylbilane <=> Uroporphyrinogen III + H2O (R03165, EC 4.2.1.75). Catalysed by uroporphyrinogen-III synthase: hemD (CT43_CH4477); uroporphyrinogen III methyltransferase / synthase: CT43_CH2082.
6) Uroporphyrinogen III => Coproporphyrinogen III. Uroporphyrinogen III <=> Coproporphyrinogen III + 4 CO2 (R03197, EC 4.1.1.37). Catalysed by uroporphyrinogen decarboxylase: hemE (CT43_CH1021).
7) Coproporphyrinogen III => Coproporphyrin III. Coproporphyrinogen III + 3 Oxygen <=> Coproporphyrin III + 3 Hydrogen peroxide (R04178, EC 1.3.3.15). Catalysed by protoporphyrinogen/coproporphyrinogen III oxidase: hemY1 (CT43_CH1023), hemY2 (CT43_CH2314).
8) Coproporphyrin III => Fe-coproporphyrin III. Fe-coproporphyrin III + 2 H+ <=> Coproporphyrin III + Fe2+ (R11329, EC 4.99.1.9). Catalysed by protoporphyrin/coproporphyrin ferrochelatase: hemH (CT43_CH1022), hemH2 (CT43_CH1090).
9) Fe-coproporphyrin III => Heme. Fe-coproporphyrin III + 2 Hydrogen peroxide <=> Heme + 2 CO2 + 4 H2O (R11522, EC 1.3.98.5). Catalysed by hydrogen peroxide-dependent heme synthase: CT43_CH5428.

## Siroheme biosynthesis, glutamyl-tRNA => siroheme (module M00846, complete in this genome)
1) L-Glutamyl-tRNA(Glu) => (S)-4-Amino-5-oxopentanoate. Reaction R04109 (hemA), as in step 1 of module M00926.
2) (S)-4-Amino-5-oxopentanoate => 5-Aminolevulinate. Reaction R02272 (hemL1, hemL2), as in step 2 of module M00926.
3) 5-Aminolevulinate => Porphobilinogen. Reaction R00036 (hemB), as in step 3 of module M00926.
4) Porphobilinogen => Hydroxymethylbilane. Reaction R00084 (hemC), as in step 4 of module M00926.
5) Hydroxymethylbilane => Uroporphyrinogen III. Reaction R03165 (hemD, CT43_CH2082), as in step 5 of module M00926.
6) Uroporphyrinogen III => Precorrin 2. 2 S-Adenosyl-L-methionine + Uroporphyrinogen III <=> 2 S-Adenosyl-L-homocysteine + Precorrin 2 (R03194, EC 2.1.1.107). Catalysed by uroporphyrin-III C-methyltransferase: cysG (CT43_CH1355); uroporphyrinogen III methyltransferase / synthase: CT43_CH2082.
7) Precorrin 2 => Sirohydrochlorin. Precorrin 2 + NAD+ <=> Sirohydrochlorin + NADH + H+ (R03947, EC 1.3.1.76). Catalysed by precorrin-2 dehydrogenase: CT43_CH1357, CT43_CH2080.
8) Sirohydrochlorin => Siroheme. Siroheme + 2 H+ <=> Fe2+ + Sirohydrochlorin (R02864, EC 4.99.1.4). Catalysed by sirohydrochlorin ferrochelatase: CT43_CH1356.

## Heme biosynthesis, plants and bacteria, glutamate => heme (module M00121, partly present)
1) L-Glutamate => L-Glutamyl-tRNA(Glu). Reaction R05578. No gene is listed for this step.
2) L-Glutamyl-tRNA(Glu) => (S)-4-Amino-5-oxopentanoate. Reaction R04109 (hemA), as in step 1 of module M00926.
3) (S)-4-Amino-5-oxopentanoate => 5-Aminolevulinate. Reaction R02272 (hemL1, hemL2), as in step 2 of module M00926.
4) 5-Aminolevulinate => Porphobilinogen. Reaction R00036 (hemB), as in step 3 of module M00926.
5) Porphobilinogen => Hydroxymethylbilane. Reaction R00084 (hemC), as in step 4 of module M00926.
6) Hydroxymethylbilane => Uroporphyrinogen III. Reaction R03165 (hemD, CT43_CH2082), as in step 5 of module M00926.
7) Uroporphyrinogen III => Coproporphyrinogen III. Reaction R03197 (hemE), as in step 6 of module M00926.
8) Coproporphyrinogen III => Protoporphyrinogen IX. Coproporphyrinogen III + 2 S-Adenosyl-L-methionine <=> Protoporphyrinogen IX + 2 CO2 + 2 L-Methionine + 2 5'-Deoxyadenosine (R06895, EC 1.3.98.3). Catalysed by oxygen-independent coproporphyrinogen III oxidase: CT43_CH0844, hemN (CT43_CH4334).
9) Protoporphyrinogen IX => Protoporphyrin. Protoporphyrinogen IX + 3 Oxygen <=> Protoporphyrin + 3 Hydrogen peroxide (R03222, EC 1.3.3.4). Catalysed by protoporphyrinogen/coproporphyrinogen III oxidase: hemY1, hemY2.
10) Protoporphyrin => Heme. Protoporphyrin + Fe2+ <=> Heme + 2 H+ (R00310, EC 4.98.1.1). Catalysed by protoporphyrin/coproporphyrin ferrochelatase: hemH, hemH2.

## Further reactions
  Cob(II)yrinate a,c diamide => Adenosyl cobyrinate a,c diamide. 2 ATP + 2 Cob(II)yrinate a,c diamide + [Reduced NADPH---hemoprotein reductase] <=> 2 Triphosphate + 2 Adenosyl cobyrinate a,c diamide + [Oxidized NADPH---hemoprotein reductase] (R12184, EC 2.5.1.17). Catalysed by cob(I)alamin adenosyltransferase: CT43_CH1406.
  Cob(I)yrinate a,c diamide => Adenosyl cobyrinate a,c diamide. Cob(I)yrinate a,c diamide + ATP <=> Adenosyl cobyrinate a,c diamide + Triphosphate (R05220, EC 2.5.1.17). Catalysed by cob(I)alamin adenosyltransferase: CT43_CH1406.
  Uroporphyrinogen I => Coproporphyrinogen I. Uroporphyrinogen I <=> Coproporphyrinogen I + 4 CO2 (R04972, EC 4.1.1.37). Catalysed by uroporphyrinogen decarboxylase: hemE.
  Fe2+ => Fe3+. Oxygen + 4 Fe2+ + 4 H+ <=> 4 Fe3+ + 2 H2O (R00078, EC 1.16.3.1). Catalysed by bacterioferritin: CT43_CH0940.
  Heme => Heme O. Heme + H2O + trans,trans-Farnesyl diphosphate <=> Heme O + Diphosphate (R07411, EC 2.5.1.141). Catalysed by heme o synthase: CT43_CH3951.
  Heme O => Heme A. Heme O + H2O + 2 Acceptor <=> Heme A + 2 Reduced acceptor (R07412, EC 1.17.99.9). Catalysed by heme a synthase: ctaA (CT43_CH3952).
  Heme => 5-Oxo-delta-bilirubin + Fe2+. Heme + 5 Reduced acceptor + 4 Oxygen <=> 5-Oxo-delta-bilirubin + Fe2+ + Formaldehyde + 5 Acceptor + 4 H2O (R10468, EC 1.14.99.48). Catalysed by heme oxygenase (staphylobilin-producing): CT43_CH2970, isdG (CT43_CH4562).
  Cob(I)alamin => Cobamide coenzyme. ATP + Cob(I)alamin <=> Triphosphate + Cobamide coenzyme (R01492, EC 2.5.1.17). Catalysed by cob(I)alamin adenosyltransferase: CT43_CH1406.
  Cobinamide => Adenosyl cobinamide. ATP + Cobinamide <=> Triphosphate + Adenosyl cobinamide (R07268, EC 2.5.1.17). Catalysed by cob(I)alamin adenosyltransferase: CT43_CH1406.

## Modules complete in this genome
  Siroheme biosynthesis, glutamyl-tRNA => siroheme (M00846)
  Heme biosynthesis, bacteria, glutamyl-tRNA => coproporphyrin III => heme (M00926)
